Salinibacter ruber DSM 13855 SEED model (ModelSEED/ProjectNotebooks): Glycerol and Glycerol-3-phosphate Uptake and Utilization
Organism: Salinibacter ruber DSM 13855
7 reactions and 8 genes.

1. ATP:glycerol 3-phosphotransferase (rxn00615), EC 2.7.1.30
   ATP + Glycerol <=> ADP + Glycerol-3-phosphate  (cytosol)
   Genes: peg.1388

2. sn-Glycerol-3-phosphate:(acceptor) 2-oxidoreductase (rxn00616), EC 1.1.99.5
   FAD + Glycerol-3-phosphate <=> Glycerone-phosphate + FADH2  (cytosol)
   Genes: (peg.1380) or (peg.2306)

3. sn-Glycerol-3-phosphate:NADP+ 2-oxidoreductase (rxn00612), EC 1.1.1.94
   NADP + Glycerol-3-phosphate <=> NADPH + H+ + Glycerone-phosphate  (cytosol)
   Genes: (peg.1390) or (peg.1398)

4. sn-Glycerol-3-phosphate:NAD+ 2-oxidoreductase (rxn00611), EC 1.1.1.8
   NAD + Glycerol-3-phosphate <=> NADH + H+ + Glycerone-phosphate  (cytosol)
   Genes: (peg.1390) or (peg.1398)

5. sn-Glycero-3-phosphoethanolamine glycerophosphohydrolase (rxn01073), EC 3.1.4.2
   H2O + Glycerophosphoethanolamine <=> Glycerol-3-phosphate + Aminoethanol  (cytosol)
   Genes: (peg.1451) or (peg.531)

6. sn-Glycero-3-phosphocholine glycerophosphohydrolase (rxn00758), EC 3.1.4.2
   H2O + Glycerophosphocholine <=> Glycerol-3-phosphate + Choline  (cytosol)
   Genes: (peg.1451) or (peg.531)

7. Glycerol:NAD+ oxidoreductase (rxn00762), EC 1.1.1.6
   NAD + Glycerol <=> NADH + H+ + Glycerone  (cytosol)
   Genes: peg.1524